Reactions with no subsystem in an organism or community that the file does not name (part 4 of 4)
Subsystem of Brucella_SEED_model (jotech/gapseq), a genome-scale metabolic model of an organism or community that the file does not name. It holds 418 reactions and 344 genes.

417. biotin-carboxyl-carrier-protein:carbon-dioxide ligase (ADP-forming), EC 6.3.4.14
   ATP + H2CO3 + Holo-[carboxylase] <-> ADP + Phosphate + H+ + Carboxybiotin-carboxyl-carrier protein  (cytosol_0)
   Genes: fig|6666666.289771.peg.1177 and fig|6666666.289771.peg.1178 and unknown genes

418. Acetyl-CoA:carbon-dioxide ligase (ADP-forming), EC 6.4.1.2
   Acetyl-CoA + Carboxybiotin-carboxyl-carrier protein -> Malonyl-CoA + Holo-[carboxylase]  (cytosol_0)
   Genes: fig|6666666.289771.peg.2688 and fig|6666666.289771.peg.2819